AGORA2 Helicobacter pylori Hp H 34: Glycerophospholipid metabolism (part 2 of 2)
Organism: Helicobacter pylori Hp H 34
150 reactions and 34 genes.
Reactions are grouped by the subsystem they have in other AGORA2 strains.

75. anteisopentadecanoyl-CDPdiacylglycerolsn-glycerol-3-phosphate 3-phosphatidyltransferase (PGSAAI15), EC 2.7.8.5
   CDP-1,2-dianteisopentadecanoylglycerol (12-methyl-tetradecanoyl, anteiso-C15) + Glycerol 3-phosphate -> CMP + H+ + Phosphatidylglycerophosphate (12-methyl-tetradecanoyl, anteiso-C15)  (cytoplasm)
   Genes: WP_001894638.1 or AYS24_RS03535
   MetaNetX MNXR28720

76. anteisopentadecanoyl-Phosphatidylglycerophosphate phosphohydrolase (PGPPAI15), EC 3.1.3.27
   H2O + Phosphatidylglycerophosphate (12-methyl-tetradecanoyl, anteiso-C15) -> Phosphatidylglycerol (12-methyl-tetradecanoyl, anteiso-C15) + phosphate  (cytoplasm)
   Genes: AYS24_RS05475 or WP_000357309.1
   MetaNetX MNXR28726

77. anteisopentadecanoyl-CDPdiacylglycerol-serine O-phosphatidyltransferase (PSSAAI15), EC 2.7.8.8
   CDP-1,2-dianteisopentadecanoylglycerol (12-methyl-tetradecanoyl, anteiso-C15) + L-serine -> CMP + H+ + Phosphatidylserine (12-methyl-tetradecanoyl, anteiso-C15)  (cytoplasm)
   Genes: WP_001122213.1 or AYS24_RS03265
   MetaNetX MNXR28687

78. anteisopentadecanoyl-phosphatidylserine decarboxylase (PSDAI15), EC 4.1.1.65
   H+ + Phosphatidylserine (12-methyl-tetradecanoyl, anteiso-C15) -> CO2 + Phosphatidylethanolamine (12-methyl-tetradecanoyl, anteiso-C15)  (cytoplasm)
   Genes: WP_000226166.1
   MetaNetX MNXR28693

79. anteisopentadecanoyl-glycerol-3-phosphate O-acyltransferase (G3PATAI15), EC 2.3.1.15
   fa4coa,Anteiso-C15:0 CoA Anteisopentadecanoyl-CoA + Glycerol 3-phosphate + H+ -> 1-anteisopentadecanoyl-sn-glycerol 3-phosphate (12-methyl-tetradecanoyl, anteiso-C15) + CoA  (cytoplasm)
   Genes: WP_001874782.1 or (AYS24_RS02405 and AYS24_RS00825)
   MetaNetX MNXR28666

80. anteisoheptadecanoyl-1-acylglycerol-3-phosphate O-acyltransferase (ACOAAGPATAI17), EC 2.3.1.51
   1-anteisoheptadecanoyl-sn-glycerol 3-phosphate (14-methyl-hexadecanoyl, anteiso-C17) + fa12coa,Anteiso-C17:0 CoA Anteisoheptadecanoyl-CoA -> CoA + 1,2-dianteisoheptadecanoyl-sn-glycerol 3-phosphate (14-methyl-hexadecanoyl, anteiso-C17)  (cytoplasm)
   Genes: AYS24_RS07680 or WP_000841242.1
   MetaNetX MNXR28671

81. anteisoheptadecanoyl-phosphatidate cytidylyltransferase (DASYNAI17), EC 2.7.7.41
   CTP + H+ + 1,2-dianteisoheptadecanoyl-sn-glycerol 3-phosphate (14-methyl-hexadecanoyl, anteiso-C17) -> CDP-1,2-dianteisoheptadecanoylglycerol (14-methyl-hexadecanoyl, anteiso-C17) + Diphosphate  (cytoplasm)
   Genes: AYS24_RS02475 or WP_000656941.1
   MetaNetX MNXR80502

82. anteisoheptadecanoyl-CDPdiacylglycerolsn-glycerol-3-phosphate 3-phosphatidyltransferase (PGSAAI17), EC 2.7.8.5
   CDP-1,2-dianteisoheptadecanoylglycerol (14-methyl-hexadecanoyl, anteiso-C17) + Glycerol 3-phosphate -> CMP + H+ + Phosphatidylglycerophosphate (14-methyl-hexadecanoyl, anteiso-C17)  (cytoplasm)
   Genes: AYS24_RS03535 or WP_001894638.1
   MetaNetX MNXR28717

83. anteisoheptadecanoyl-Phosphatidylglycerophosphate phosphohydrolase (PGPPAI17), EC 3.1.3.27
   H2O + Phosphatidylglycerophosphate (14-methyl-hexadecanoyl, anteiso-C17) -> Phosphatidylglycerol (14-methyl-hexadecanoyl, anteiso-C17) + phosphate  (cytoplasm)
   Genes: WP_000357309.1 or AYS24_RS05475
   MetaNetX MNXR28723

84. anteisoheptadecanoyl-CDPdiacylglycerol-serine O-phosphatidyltransferase (PSSAAI17), EC 2.7.8.8
   CDP-1,2-dianteisoheptadecanoylglycerol (14-methyl-hexadecanoyl, anteiso-C17) + L-serine -> CMP + H+ + Phosphatidylserine (14-methyl-hexadecanoyl, anteiso-C17)  (cytoplasm)
   Genes: AYS24_RS03265 or WP_001122213.1
   MetaNetX MNXR28684

85. anteisoheptadecanoyl-phosphatidylserine decarboxylase (PSDAI17), EC 4.1.1.65
   H+ + Phosphatidylserine (14-methyl-hexadecanoyl, anteiso-C17) -> CO2 + Phosphatidylethanolamine (14-methyl-hexadecanoyl, anteiso-C17)  (cytoplasm)
   Genes: WP_000226166.1
   MetaNetX MNXR28690

86. anteisoheptadecanoyl-glycerol-3-phosphate O-acyltransferase (G3PATAI17), EC 2.3.1.15
   fa12coa,Anteiso-C17:0 CoA Anteisoheptadecanoyl-CoA + Glycerol 3-phosphate -> 1-anteisoheptadecanoyl-sn-glycerol 3-phosphate (14-methyl-hexadecanoyl, anteiso-C17) + CoA  (cytoplasm)
   Genes: WP_001874782.1 or (AYS24_RS02405 and AYS24_RS00825)
   MetaNetX MNXR28663

87. N-Acyl-L-amino-acid amidohydrolase (ALAAH)
   N-Acyl-L-amino acid + H2O <-> R total + H+ + L-2-Amino acid  (cytoplasm)
   Genes: WP_000992386.1

88. 6-carboxyhexanoate-CoA ligase (CHCOAL), EC 6.2.1.14
   ATP + CoA + Pimelate -> AMP + Pimeloyl-CoA + Diphosphate  (cytoplasm)
   MetaNetX MNXR1141

89. Choline dehydrogenase (NADP) (CHOLDH)
   Choline + NADP+ <-> betaine aldehyde + H+ + NADPH  (cytoplasm)
   Genes: AYS24_RS00980 or AYS24_RS04005

90. diacylglycerol kinase (n-C12:0) (DAGK120), EC 2.7.1.107
   1,2-Diacyl-sn-glycerol (didodecanoyl, n-C12:0) + ATP -> ADP + H+ + 1,2-didodecanoyl-sn-glycerol 3-phosphate  (cytoplasm)
   Genes: WP_001279230.1 or AYS24_RS05310
   MetaNetX MNXR94179

91. CDP-diacylglycerol synthetase (n-C12:0) (DASYN120), EC 2.7.7.41
   CTP + H+ + 1,2-didodecanoyl-sn-glycerol 3-phosphate -> CDP-1,2-didodecanoylglycerol + Diphosphate  (cytoplasm)
   Genes: WP_000656941.1 or AYS24_RS02475
   MetaNetX MNXR68647

92. CDP-Diacylglycerol pyrophostatase (n-C12:0) (CDAPPA120), EC 3.6.1.26
   CDP-1,2-didodecanoylglycerol + H2O -> CMP + 2 H+ + 1,2-didodecanoyl-sn-glycerol 3-phosphate  (cytoplasm)
   Genes: AYS24_RS06140
   MetaNetX MNXR68488

93. Phosphatidylglycerol synthase (n-C12:0) (PGSA120), EC 2.7.8.5
   CDP-1,2-didodecanoylglycerol + Glycerol 3-phosphate -> CMP + H+ + Phosphatidylglycerophosphate (didodecanoyl, n-C12:0)  (cytoplasm)
   Genes: AYS24_RS03535 or WP_001894638.1
   MetaNetX MNXR69692

94. phosphatidylglycerol phosphate phosphatase (n-C14:0) (PGPP120), EC 3.1.3.27
   H2O + Phosphatidylglycerophosphate (didodecanoyl, n-C12:0) -> Phosphatidylglycerol (didodecanoyl, n-C12:0) + phosphate  (cytoplasm)
   Genes: AYS24_RS05475 or WP_000357309.1
   MetaNetX MNXR69680

95. Phosphatidylserine syntase (n-C12:0) (PSSA120), EC 2.7.8.8
   CDP-1,2-didodecanoylglycerol + L-serine -> CMP + H+ + phosphatidylserine (didodecanoyl, n-C12:0)  (cytoplasm)
   Genes: WP_001122213.1 or AYS24_RS03265
   MetaNetX MNXR69812

96. Phosphatidylserine decarboxylase (n-C12:0) (PSD120), EC 4.1.1.65
   H+ + phosphatidylserine (didodecanoyl, n-C12:0) -> CO2 + phosphatidylethanolamine (didodecanoyl, n-C12:0)  (cytoplasm)
   Genes: WP_000226166.1
   MetaNetX MNXR84034

97. diacylglycerol kinase (n-C14:0) (DAGK140), EC 2.7.1.107
   1,2-Diacyl-sn-glycerol (ditetradecanoyl, n-C14:0) + ATP -> ADP + H+ + 1,2-ditetradecanoyl-sn-glycerol 3-phosphate  (cytoplasm)
   Genes: AYS24_RS05310 or WP_001279230.1
   MetaNetX MNXR94180

98. diacylglycerol kinase (n-C14:1) (DAGK141), EC 2.7.1.107
   1,2-Diacyl-sn-glycerol (ditetradec-7-enoyl, n-C14:1) + ATP -> ADP + H+ + 1,2-ditetradec-7-enoyl-sn-glycerol 3-phosphate  (cytoplasm)
   Genes: AYS24_RS05310 or WP_001279230.1
   MetaNetX MNXR94181

99. CDP-diacylglycerol synthetase (n-C14:1) (DASYN141), EC 2.7.7.41
   CTP + H+ + 1,2-ditetradec-7-enoyl-sn-glycerol 3-phosphate -> CDP-1,2-ditetradec-7-enoylglycerol + Diphosphate  (cytoplasm)
   Genes: AYS24_RS02475 or WP_000656941.1
   MetaNetX MNXR68649

100. CDP-Diacylglycerol pyrophostatase (n-C14:1) (CDAPPA141), EC 3.6.1.26
   CDP-1,2-ditetradec-7-enoylglycerol + H2O -> CMP + 2 H+ + 1,2-ditetradec-7-enoyl-sn-glycerol 3-phosphate  (cytoplasm)
   Genes: AYS24_RS06140
   MetaNetX MNXR68490

101. Phosphatidylglycerol synthase (n-C14:1) (PGSA141), EC 2.7.8.5
   CDP-1,2-ditetradec-7-enoylglycerol + Glycerol 3-phosphate -> CMP + H+ + Phosphatidylglycerophosphate (ditetradec-7-enoyl, n-C14:1)  (cytoplasm)
   Genes: AYS24_RS03535 or WP_001894638.1
   MetaNetX MNXR69694

102. phosphatidylglycerol phosphate phosphatase (n-C14:1) (PGPP141), EC 3.1.3.27
   H2O + Phosphatidylglycerophosphate (ditetradec-7-enoyl, n-C14:1) -> Phosphatidylglycerol (ditetradec-7-enoyl, n-C14:1) + phosphate  (cytoplasm)
   Genes: AYS24_RS05475 or WP_000357309.1
   MetaNetX MNXR94244

103. Phosphatidylserine syntase (n-C14:1) (PSSA141), EC 2.7.8.8
   CDP-1,2-ditetradec-7-enoylglycerol + L-serine -> CMP + H+ + phosphatidylserine (ditetradec-7-enoyl, n-C14:1)  (cytoplasm)
   Genes: WP_001122213.1 or AYS24_RS03265
   MetaNetX MNXR69814

104. Phosphatidylserine decarboxylase (n-C14:1) (PSD141), EC 4.1.1.65
   H+ + phosphatidylserine (ditetradec-7-enoyl, n-C14:1) -> CO2 + phosphatidylethanolamine (ditetradec-7-enoyl, n-C14:1)  (cytoplasm)
   Genes: WP_000226166.1
   MetaNetX MNXR94266

105. diacylglycerol kinase (n-C16:0) (DAGK160), EC 2.7.1.107
   1,2-Diacyl-sn-glycerol (dihexadecanoyl, n-C16:0) + ATP -> ADP + H+ + 1,2-dihexadecanoyl-sn-glycerol 3-phosphate  (cytoplasm)
   Genes: WP_001279230.1 or AYS24_RS05310
   MetaNetX MNXR82117

106. diacylglycerol kinase (n-C16:1) (DAGK161), EC 2.7.1.107
   1,2-Diacyl-sn-glycerol (dihexadec-9-enoyl, n-C16:1) + ATP -> ADP + H+ + 1,2-dihexadec-9-enoyl-sn-glycerol 3-phosphate  (cytoplasm)
   Genes: AYS24_RS05310 or WP_001279230.1
   MetaNetX MNXR94182

107. CDP-diacylglycerol synthetase (n-C16:1) (DASYN161), EC 2.7.7.41
   CTP + H+ + 1,2-dihexadec-9-enoyl-sn-glycerol 3-phosphate -> CDP-1,2-dihexadec-9-enoylglycerol + Diphosphate  (cytoplasm)
   Genes: WP_000656941.1 or AYS24_RS02475
   MetaNetX MNXR68652

108. CDP-Diacylglycerol pyrophostatase (n-C16:1) (CDAPPA161), EC 3.6.1.26
   CDP-1,2-dihexadec-9-enoylglycerol + H2O -> CMP + 2 H+ + 1,2-dihexadec-9-enoyl-sn-glycerol 3-phosphate  (cytoplasm)
   Genes: AYS24_RS06140
   MetaNetX MNXR68493

109. Phosphatidylglycerol synthase (n-C16:1) (PGSA161), EC 2.7.8.5
   CDP-1,2-dihexadec-9-enoylglycerol + Glycerol 3-phosphate -> CMP + H+ + Phosphatidylglycerophosphate (dihexadec-9-enoyl, n-C16:1)  (cytoplasm)
   Genes: AYS24_RS03535 or WP_001894638.1
   MetaNetX MNXR69697

110. phosphatidylglycerol phosphate phosphatase (n-C16:1) (PGPP161), EC 3.1.3.27
   H2O + Phosphatidylglycerophosphate (dihexadec-9-enoyl, n-C16:1) -> Phosphatidylglycerol (dihexadec-9-enoyl, n-C16:1) + phosphate  (cytoplasm)
   Genes: AYS24_RS05475 or WP_000357309.1
   MetaNetX MNXR69685

111. Phosphatidylserine syntase (n-C16:1) (PSSA161), EC 2.7.8.8
   CDP-1,2-dihexadec-9-enoylglycerol + L-serine -> CMP + H+ + phosphatidylserine (dihexadec-9-enoyl, n-C16:1)  (cytoplasm)
   Genes: AYS24_RS03265 or WP_001122213.1
   MetaNetX MNXR69816

112. Phosphatidylserine decarboxylase (n-C16:1) (PSD161), EC 4.1.1.65
   H+ + phosphatidylserine (dihexadec-9-enoyl, n-C16:1) -> CO2 + phosphatidylethanolamine (dihexadec-9enoyl, n-C16:1)  (cytoplasm)
   Genes: WP_000226166.1
   MetaNetX MNXR84036

113. diacylglycerol kinase (n-C18:0) (DAGK180), EC 2.7.1.107
   1,2-Diacyl-sn-glycerol (dioctadecanoyl, n-C18:0) + ATP -> ADP + H+ + 1,2-dioctadecanoyl-sn-glycerol 3-phosphate  (cytoplasm)
   Genes: WP_001279230.1 or AYS24_RS05310
   MetaNetX MNXR94183

114. diacylglycerol kinase (n-C18:1) (DAGK181), EC 2.7.1.107
   1,2-Diacyl-sn-glycerol (dioctadec-11-enoyl, n-C18:1) + ATP -> ADP + H+ + 1,2-dioctadec-11-enoyl-sn-glycerol 3-phosphate  (cytoplasm)
   Genes: WP_001279230.1 or AYS24_RS05310
   MetaNetX MNXR94184

115. CDP-diacylglycerol synthetase (n-C18:1) (DASYN181), EC 2.7.7.41
   CTP + H+ + 1,2-dioctadec-11-enoyl-sn-glycerol 3-phosphate -> CDP-1,2-dioctadec-11-enoylglycerol + Diphosphate  (cytoplasm)
   Genes: AYS24_RS02475 or WP_000656941.1
   MetaNetX MNXR68654

116. CDP-Diacylglycerol pyrophostatase (n-C18:1) (CDAPPA181), EC 3.6.1.26
   CDP-1,2-dioctadec-11-enoylglycerol + H2O -> CMP + 2 H+ + 1,2-dioctadec-11-enoyl-sn-glycerol 3-phosphate  (cytoplasm)
   Genes: AYS24_RS06140
   MetaNetX MNXR68495

117. Phosphatidylglycerol synthase (n-C18:1) (PGSA181), EC 2.7.8.5
   CDP-1,2-dioctadec-11-enoylglycerol + Glycerol 3-phosphate -> CMP + H+ + Phosphatidylglycerophosphate (dioctadec-11-enoyl, n-C18:1)  (cytoplasm)
   Genes: WP_001894638.1 or AYS24_RS03535
   MetaNetX MNXR69699

118. phosphatidylglycerol phosphate phosphatase (n-C18:1) (PGPP181), EC 3.1.3.27
   H2O + Phosphatidylglycerophosphate (dioctadec-11-enoyl, n-C18:1) -> Phosphatidylglycerol (dioctadec-11-enoyl, n-C18:1) + phosphate  (cytoplasm)
   Genes: WP_000357309.1 or AYS24_RS05475
   MetaNetX MNXR69687

119. Phosphatidylserine syntase (n-C18:1) (PSSA181), EC 2.7.8.8
   CDP-1,2-dioctadec-11-enoylglycerol + L-serine -> CMP + H+ + phosphatidylserine (dioctadec-11-enoyl, n-C18:1)  (cytoplasm)
   Genes: AYS24_RS03265 or WP_001122213.1
   MetaNetX MNXR69818

120. Phosphatidylserine decarboxylase (n-C18:1) (PSD181), EC 4.1.1.65
   H+ + phosphatidylserine (dioctadec-11-enoyl, n-C18:1) -> CO2 + phosphatidylethanolamine (dioctadec-11-enoyl, n-C18:1)  (cytoplasm)
   Genes: WP_000226166.1
   MetaNetX MNXR69807

121. Ethanolamine-Phosphate Cytidylyltransferase (EPCTX), EC 2.7.7.14
   (2-Aminoethyl)phosphonate + CTP + H+ -> CMP-2-aminoethylphosphonate + Diphosphate  (cytoplasm)
   Genes: AYS24_RS07625

122. glycerol-3-phosphate acyltransferase (C12:0) (G3PAT120), EC 2.3.1.15
   Dodecanoyl-ACP (n-C12:0ACP) + Glycerol 3-phosphate -> 1-acyl-sn-glycerol 3-phosphate(2-) + acyl carrier protein  (cytoplasm)
   Genes: WP_001874782.1 or (AYS24_RS02405 and AYS24_RS00825)
   MetaNetX MNXR55513

123. 1-tetradecanoyl-sn-glycerol 3-phosphate O-acyltransferase (n-C12:0) (AGPAT120), EC 2.3.1.51
   1-acyl-sn-glycerol 3-phosphate(2-) + Dodecanoyl-ACP (n-C12:0ACP) -> acyl carrier protein + 1,2-didodecanoyl-sn-glycerol 3-phosphate  (cytoplasm)
   Genes: WP_000841242.1 or AYS24_RS07680
   MetaNetX MNXR68311

124. glycerol-3-phosphate acyltransferase (C14:0) (G3PAT140), EC 2.3.1.15
   Glycerol 3-phosphate + Myristoyl-ACP (n-C14:0ACP) -> 1-tetradecanoyl-sn-glycerol 3-phosphate + acyl carrier protein  (cytoplasm)
   Genes: WP_001874782.1 or (AYS24_RS02405 and AYS24_RS00825)
   MetaNetX MNXR69065

125. 1-tetradecanoyl-sn-glycerol 3-phosphate O-acyltransferase (n-C14:0) (AGPAT140), EC 2.3.1.51
   1-tetradecanoyl-sn-glycerol 3-phosphate + Myristoyl-ACP (n-C14:0ACP) -> acyl carrier protein + 1,2-ditetradecanoyl-sn-glycerol 3-phosphate  (cytoplasm)
   Genes: AYS24_RS07680 or WP_000841242.1
   MetaNetX MNXR81582

126. glycerol-3-phosphate acyltransferase (C14:1) (G3PAT141), EC 2.3.1.15
   Glycerol 3-phosphate + cis-tetradec-7-enoyl-[acyl-carrier protein] (n-C14:1) -> 1-tetradec-7-enoyl-sn-glycerol 3-phosphate + acyl carrier protein  (cytoplasm)
   Genes: WP_001874782.1 or (AYS24_RS02405 and AYS24_RS00825)
   MetaNetX MNXR69066

127. 1-tetradec-7-enoyl-sn-glycerol 3-phosphate O-acyltransferase (n-C14:1) (AGPAT141), EC 2.3.1.51
   1-tetradec-7-enoyl-sn-glycerol 3-phosphate + cis-tetradec-7-enoyl-[acyl-carrier protein] (n-C14:1) -> acyl carrier protein + 1,2-ditetradec-7-enoyl-sn-glycerol 3-phosphate  (cytoplasm)
   Genes: AYS24_RS07680 or WP_000841242.1
   MetaNetX MNXR68313

128. glycerol-3-phosphate acyltransferase (C16:0) (G3PAT160), EC 2.3.1.15
   Glycerol 3-phosphate + Palmitoyl-ACP (n-C16:0ACP) -> 1-hexadecanoyl-sn-glycerol 3-phosphate + acyl carrier protein  (cytoplasm)
   Genes: WP_001874782.1 or (AYS24_RS02405 and AYS24_RS00825)
   MetaNetX MNXR69067

129. 1-hexadecanoyl-sn-glycerol 3-phosphate O-acyltransferase (n-C16:0) (AGPAT160), EC 2.3.1.51
   1-hexadecanoyl-sn-glycerol 3-phosphate + Palmitoyl-ACP (n-C16:0ACP) -> acyl carrier protein + 1,2-dihexadecanoyl-sn-glycerol 3-phosphate  (cytoplasm)
   Genes: WP_000841242.1 or AYS24_RS07680
   MetaNetX MNXR81583

130. glycerol-3-phosphate acyltransferase (C16:1) (G3PAT161), EC 2.3.1.15
   Glycerol 3-phosphate + cis-hexadec-9-enoyl-[acyl-carrier protein] (n-C16:1) -> 1-hexadec-9-enoyl-sn-glycerol 3-phosphate + acyl carrier protein  (cytoplasm)
   Genes: WP_001874782.1 or (AYS24_RS02405 and AYS24_RS00825)
   MetaNetX MNXR82925

131. 1-hexadec-7-enoyl-sn-glycerol 3-phosphate O-acyltransferase (n-C16:1) (AGPAT161), EC 2.3.1.51
   1-hexadec-9-enoyl-sn-glycerol 3-phosphate + cis-hexadec-9-enoyl-[acyl-carrier protein] (n-C16:1) -> acyl carrier protein + 1,2-dihexadec-9-enoyl-sn-glycerol 3-phosphate  (cytoplasm)
   Genes: AYS24_RS07680 or WP_000841242.1
   MetaNetX MNXR81585

132. glycerol-3-phosphate acyltransferase (C18:0) (G3PAT180), EC 2.3.1.15
   Glycerol 3-phosphate + Octadecanoyl-ACP (n-C18:0ACP) -> 1-octadecanoyl-sn-glycerol 3-phosphate + acyl carrier protein  (cytoplasm)
   Genes: WP_001874782.1 or (AYS24_RS02405 and AYS24_RS00825)
   MetaNetX MNXR82926

133. 1-octadecanoyl-sn-glycerol 3-phosphate O-acyltransferase (n-C18:0) (AGPAT180), EC 2.3.1.51
   1-octadecanoyl-sn-glycerol 3-phosphate + Octadecanoyl-ACP (n-C18:0ACP) -> acyl carrier protein + 1,2-dioctadecanoyl-sn-glycerol 3-phosphate  (cytoplasm)
   Genes: WP_000841242.1 or AYS24_RS07680
   MetaNetX MNXR81586

134. glycerol-3-phosphate acyltransferase (C18:1) (G3PAT181), EC 2.3.1.15
   Glycerol 3-phosphate + cis-octadec-11-enoyl-[acyl-carrier protein] (n-C18:1) -> 1-octadec-11-enoyl-sn-glycerol 3-phosphate + acyl carrier protein  (cytoplasm)
   Genes: WP_001874782.1 or (AYS24_RS00825 and AYS24_RS02405)
   MetaNetX MNXR82928

135. 1-octadec-7-enoyl-sn-glycerol 3-phosphate O-acyltransferase (n-C18:1) (AGPAT181), EC 2.3.1.51
   1-octadec-11-enoyl-sn-glycerol 3-phosphate + cis-octadec-11-enoyl-[acyl-carrier protein] (n-C18:1) -> acyl carrier protein + 1,2-dioctadec-11-enoyl-sn-glycerol 3-phosphate  (cytoplasm)
   Genes: AYS24_RS07680 or WP_000841242.1
   MetaNetX MNXR81588

136. Glycerol-3-Phosphate Dehydrogenase (NAD) (G3PD1), EC 1.1.1.94
   Glycerol 3-phosphate + NAD+ <-> Dihydroxyacetone phosphate + H+ + NADH  (cytoplasm)
   Genes: AYS24_RS00150 or AYS24_RS00150
   MetaNetX MNXR2438

137. glycerol-3-phosphate dehydrogenase (NADP) (G3PD2), EC 1.1.1.94
   Glycerol 3-phosphate + NADP+ -> Dihydroxyacetone phosphate + H+ + NADPH  (cytoplasm)
   Genes: AYS24_RS00150 or AYS24_RS00150
   Rhea 11099; KEGG R00844; MetaNetX MNXR99877

138. glycerol-3-phosphate dehydrogenase (ubiquinone-8) (G3PD5), EC 1.1.99.5
   Glycerol 3-phosphate + Ubiquinone-8 -> Dihydroxyacetone phosphate + Ubiquinol-8  (cytoplasm)
   Genes: WP_000401684.1
   MetaNetX MNXR69074

139. glycerol 3 phosphate dehydrogenase FAD irreversible (G3PD8i)
   FAD + Glycerol 3-phosphate -> Dihydroxyacetone phosphate + FADH2  (cytoplasm)
   Genes: WP_000401684.1

140. Phosphatidylcholine:Sterol O-Acyltransferase (HMR_0634), EC 2.3.1.43
   cholesterol + Phosphatidylcholine -> lysophosphatidylcholine + cholesterol ester  (cytoplasm)
   Genes: WP_000491891.1 or AYS24_RS04820
   Rhea 21207; KEGG R02114

141. Lysolecithin 2,3-acylmutase (LPCHOL23AM)
   2-Acyl-Sn-Glycero-3-Phosphocholine <-> lysophosphatidylcholine  (cytoplasm)
   Genes: WP_000688427.1 or AYS24_RS01810 or AYS24_RS07320

142. anteisoheptadecanoyl-Diacylglycerol kinase (IAHDGK), EC 2.7.1.107
   1,2-Dianteisoheptadecanoyl-sn-glycerol + ATP -> ADP + H+ + 1,2-dianteisoheptadecanoyl-sn-glycerol 3-phosphate (14-methyl-hexadecanoyl, anteiso-C17)  (cytoplasm)
   Genes: AYS24_RS05310 or WP_001279230.1
   MetaNetX MNXR28711

143. anteisopentadecanoyl-Diacylglycerol kinase (IAPDGK), EC 2.7.1.107
   1,2-Dianteisopentadecanoyl-sn-glycerol + ATP -> ADP + H+ + 1,2-dianteisopentadecanoyl-sn-glycerol 3-phosphate (12-methyl-tetradecanoyl, anteiso-C15)  (cytoplasm)
   Genes: AYS24_RS05310 or WP_001279230.1
   MetaNetX MNXR28714

144. isoheptadecanoyl-Diacylglycerol kinase (IHDGK), EC 2.7.1.107
   1,2-Diisoheptadecanoyl-sn-glycerol + ATP -> ADP + H+ + 1,2-diisoheptadecanoyl-sn-glycerol 3-phosphate (15-methyl-hexadecanoyl, iso-C17)  (cytoplasm)
   Genes: AYS24_RS05310 or WP_001279230.1
   MetaNetX MNXR28710

145. isohexadecanoyl-Diacylglycerol kinase (IHXDGK), EC 2.7.1.107
   1,2-Diisohexadecanoyl-sn-glycerol + ATP -> ADP + H+ + 1,2-diisohexadecanoyl-sn-glycerol 3-phosphate (14-methyl-pentadecanoyl, iso-C16)  (cytoplasm)
   Genes: AYS24_RS05310 or WP_001279230.1
   MetaNetX MNXR28715

146. isopentadecanoyl-Diacylglycerol kinase (IPDGK), EC 2.7.1.107
   1,2-Diisopentadecanoyl-sn-glycerol + ATP -> ADP + H+ + 1,2-diisopentadecanoyl-sn-glycerol 3-phosphate (13-methyl-tetradecanoyl, iso-C15)  (cytoplasm)
   Genes: AYS24_RS05310 or WP_001279230.1
   MetaNetX MNXR28713

147. isotetradecanoyl-Diacylglycerol kinase (ITDGK), EC 2.7.1.107
   1,2-Diisotetradecanoyl-sn-glycerol + ATP -> ADP + H+ + 1,2-diisotetradecanoyl-sn-glycerol 3-phosphate (12-methyl-tridecanoyl, iso-C14)  (cytoplasm)
   Genes: WP_001279230.1 or AYS24_RS05310
   MetaNetX MNXR28712

148. CTP:N-methylethanolamine-phosphate cytidylyltransferase (MEAPCT)
   N-methylethanolaminium phosphate(1-) + CTP + H+ <-> CDP-N-methylethanolamine + Diphosphate  (cytoplasm)
   Genes: AYS24_RS03520

149. Phosphoethanolamine Cytidyltransferase (PETHCT), EC 2.7.7.14
   CTP + O-phosphonatoethanaminium(1-) + H+ -> CDP-ethanolamine(1-) + Diphosphate  (cytoplasm)
   Genes: AYS24_RS07625
   Rhea 24595; KEGG R02038; MetaNetX MNXR102498

150. Alkyl Acylglycerol Phosphoethanolamine Transferase (AGLPET)
   1-alkyl 2-acylglycerol + CDP-ethanolamine(1-) + H+ -> 1-alkyl 2-acylglycerol 3-phosphoethanolamine + CMP + H2O  (cytoplasm)
   Genes: AYS24_RS04450 or WP_000967158.1